Sulfur metabolism in Homo sapiens
Subsystem of blankName (saracardoso/Metabolic_Models), a genome-scale metabolic model of Homo sapiens. It holds 8 reactions and 7 genes.

1. MAR03861, EC 2.6.1.1
   3-sulfinoalanine + AKG + H+ → 3-sulfinylpyruvic acid + glutamate  (cytosol)
   Genes: GOT1

2. MAR03851
   3-sulfinylpyruvic acid + H2O → H+ + pyruvate + sulfite  (cytosol)

3. MAR03866
   3-sulfinylpyruvic acid + H2O → H+ + pyruvate + sulfite  (mitochondria) Closed in the default model.

4. MAR03915, EC 2.1.1.8
   SAM + THF → 5-methyl-THF + SAH  (cytosol)
   Genes: HNMT Closed in the default model.

5. MAR04084, EC 3.1.3.7
   H2O + PAP → AMP + Pi  (cytosol)
   Genes: BPNT2 or BPNT1
   Evidence: PMID 10224133

6. MAR04187, EC 3.1.3.7
   H2O + PAPS → adenylyl sulfate + Pi  (cytosol)
   Genes: BPNT2 or BPNT1
   Evidence: PMID 10224133

7. MAR04701, EC 1.5.8.4
   dimethylglycine + H+ + SAH → SAM + sarcosine  (cytosol)
   Genes: SARDH or DMGDH

8. MAR04840, EC 1.1.1.50
   H2O + H2S2O3 → 2 H+ + H2S + sulfate  (cytosol)
   Genes: AKR1C4 Closed in the default model.